creinhardtii (AuReMe/aureme_docker): Selenoamino acid metabolism
Organism: Chlamydomonas reinhardtii
18 reactions and 18 genes.

- O-Acetyl-L-serine + Selenide ⇌ Selenocysteine + Acetate + 2 H+ in the chloroplast. O3-Acetyl-L-serine acetate-lyase (adding hydrogen sulfide), chloroplast (EC 2.5.1.47), encoded by Cre16.g685550.t1.2 or Cre03.g172850.t1.2.
- O-Acetyl-L-homoserine + Selenocysteine → Selenocystathionine + Acetate in the chloroplast. O-Acetylhomoserine succinate-lyase (adding cysteine), chloroplast (EC 2.5.1.48), encoded by Cre03.g144627.t1.1.
- Selenocystathionine + H2O → Selenohomocysteine + Ammonium + Pyruvate + H+ in the chloroplast. Selenocystathionine L-homocysteine-lyase (deaminating), chloroplast (EC 4.4.1.8), encoded by Cre16.g669550.t1.2.
- O-Phospho-L-homoserine + Selenocysteine + H+ → Selenocystathionine + Phosphate in the chloroplast. O-Phosphorylhomoserine succinate-lyase (adding cysteine), chloroplast (EC 2.5.1), encoded by Cre03.g144627.t1.1.
- O-Succinyl-L-homoserine + Selenocysteine → Selenocystathionine + Succinate in the chloroplast. O-Succinyl-L-homoserine succinate-lyase (adding cysteine), chloroplast (EC 2.5.1.48), encoded by Cre03.g144627.t1.1.
- Se-Adenosylselenohomocysteine + H2O ⇌ Adenosine + Selenohomocysteine + H+ in the cytosol. Se-Adenosylselenohomocysteine hydrolase (EC 3.3.1.1), encoded by Cre03.g204250.t1.2.
- Selenite + 6 Reduced ferredoxin → Selenide + 6 Oxidized ferredoxin + 3 H2O + 6 H+ in the cytosol. Selenite:ferredoxin oxidoreductase, cytosol, encoded by Cre08.g365692.t1.1 and (Cre01.g006100.t1.2 or Cre12.g487900.t1.2 or Cre06.g291650.t1.2).
- O-Acetyl-L-serine + Selenide ⇌ Selenocysteine + Acetate + 2 H+ in the cytosol. O3-Acetyl-L-serine acetate-lyase (adding hydrogen sulfide), cytosol (EC 2.5.1.47), encoded by Cre16.g664250.t1.2 or Cre16.g685550.t1.2 or Cre03.g172850.t1.2 or Cre08.g367600.t1.2.
- O-Acetyl-L-homoserine + Selenocysteine → Selenocystathionine + Acetate in the cytosol. O-Acetylhomoserine succinate-lyase (adding cysteine), cytosol (EC 2.5.1.48), encoded by Cre03.g144627.t1.1.
- Selenocystathionine + H2O → Selenohomocysteine + Ammonium + Pyruvate + H+ in the cytosol. Selenocystathionine L-homocysteine-lyase (deaminating), cytosol (EC 4.4.1.8), encoded by Cre16.g669550.t1.2.
- O-Phospho-L-homoserine + Selenocysteine + H+ → Selenocystathionine + Phosphate in the cytosol. O-Phosphorylhomoserine succinate-lyase (adding cysteine), cytosol (EC 2.5.1), encoded by Cre03.g144627.t1.1.
- Selenocysteine + Pyridoxine phosphate + H+ → Selenide + L-Alanine + Pyridoxal phosphate in the cytosol. Selenocysteine reductase, encoded by Cre12.g525650.t1.2 or Cre07.g322000.t1.2.
- O-Succinyl-L-homoserine + Selenocysteine → Selenocystathionine + Succinate in the cytosol. O-Succinyl-L-homoserine succinate-lyase (adding cysteine), cytosol (EC 2.5.1.48), encoded by Cre03.g144627.t1.1.
- Selenite + 6 Reduced ferredoxin → Selenide + 6 Oxidized ferredoxin + 3 H2O + 6 H+ in the mitochondria. Selenite:ferredoxin oxidoreductase, mitochondria, encoded by Cre08.g365692.t1.1 and Cre12.g559950.t1.2.
- O-Acetyl-L-serine + Selenide ⇌ Selenocysteine + Acetate + 2 H+ in the mitochondria. O3-Acetyl-L-serine acetate-lyase (adding hydrogen sulfide), mitochondria (EC 2.5.1.47), encoded by Cre16.g685550.t1.2 or Cre03.g172850.t1.2 or Cre08.g367600.t1.2.
- ATP + Selenide + H2O → AMP + Selenophosphate + Phosphate + 2 H+ in the mitochondria. selenide, water dikinase (EC 2.7.9.3), encoded by Cre13.g562501.t1.1.
- L-Seryl-tRNA(Sec) + Selenophosphate → L-Selenocysteinyl-tRNA(Sec) + Phosphate in the mitochondria. Selenocysteine synthase (EC 2.9.1.1), no gene assigned.
- ATP + L-Serine + tRNA(Sec) → AMP + Diphosphate + L-Seryl-tRNA(Sec) + H+ in the mitochondria. selenocysteine---tRNA ligase (EC 6.1.1.11), encoded by Cre02.g082877.t1.1 or Cre03.g189400.t1.2 or Cre02.g082825.t1.1.

Genes: Cre16.g664250.t1.2, Cre16.g685550.t1.2, Cre03.g172850.t1.2, Cre08.g367600.t1.2, Cre03.g204250.t1.2, Cre03.g144627.t1.1, Cre12.g525650.t1.2, Cre07.g322000.t1.2, Cre16.g669550.t1.2, Cre08.g365692.t1.1, Cre01.g006100.t1.2, Cre12.g487900.t1.2, Cre06.g291650.t1.2, Cre12.g559950.t1.2, Cre02.g082877.t1.1, Cre03.g189400.t1.2, Cre02.g082825.t1.1, Cre13.g562501.t1.1